Mannose Metabolism (SMP0402209)

Organism: Bradyrhizobium japonicum USDA 110
Category: Metabolite Pathway / Metabolic
Propagated by homology from SMP0000842

Description:
Escherichia coli can utilize D-mannose for its sole carbon and energy source. Alpha-D-mannose is introduced into the cytoplasm through a mannose PTS permease. A phosphotransferase system (PTS) takes up mannose producing D-mannose-6-phosphate which is then converted to D-fructose-6-phosphate via an isomerase. D-fructose-6-phosphate is an intermediate of glycolysis and can enter the pathways of metabolism. The first two enzymes in the pathway catalyze isomerizations that interconvert phosphorylated aldohexoses (β-D-glucose-6-phosphate, D-mannose-6-phosphate) and phosphorylated ketohexoses (D-fructose-6-phosphate). The reaction catalyzed by mannose-6-phosphate isomerase that produces D-mannose-6-phosphate is the first committed step in the biosynthesis of the activated mannose donor GDP-α-D-mannose. D-mannose-6-phosphate is then converted to GDP-D-mannose by the interaction of phosphomannomutase and mannose-1-phosphate guanylyltransferase. GDP-D-mannose produces GDP-L-fucose beginning with the dehydration to GDP-4-dehydro-6-deoxy-D-mannose. GDP-fucose is synthesized by a two step epimerase and reductase of GDP-4-dehydro-6-deoxy-D-mannose. L-fucose then enters the colanic acid building blocks biosynthesis pathway.